A KEGG organism pathway
Organism: Mycoplasma tauri (Prokaryotes > Bacteria > Mycoplasmatota > Mycoplasma)
Derived from the reference map by orthology, which does not show that the pathway is active here.
Only part of this genome's gene assignments is listed here.

Reactions:
UDP-glucose <=> UDP-alpha-D-galactose (R00291, EC 5.1.3.2). Catalysed by UDP-glucose 4-epimerase: galE (JS510_01065).

This pathway is Biosynthesis of nucleotide sugars - Mycoplasma tauri.
KEGG pathway mtau01250
Class: Pathway map
